Glyoxylate metabolism in an organism or community that the file does not name
Subsystem of iCZ946 (ecunha1996/model_analysis), a genome-scale metabolic model of an organism or community that the file does not name. It holds 19 reactions and 18 genes.

1. ATP citrate synthase (ATPCS), EC 2.3.3.8
   ATP + Citrate + Coenzyme A -> Acetyl-CoA + ADP + Oxaloacetate + Phosphate  (cytoplasm)
   Genes: genemark_Scaffold_129-abinit-gene-0.9 and maker_Scaffold_609-augustus-gene-0.69

2. Arylformamidase (FKYNH), EC 3.5.1.9
   H2O + L-Formylkynurenine -> Formate + H+ + L-Kynurenine  (cytoplasm)
   Genes: maker_Scaffold_382-snap-gene-0.58

3. Formate--tetrahydrofolate ligase (FTHFL), EC 6.3.4.3
   ATP + Formate + 5,6,7,8-Tetrahydrofolate -> 10-Formyltetrahydrofolate + ADP + Phosphate  (cytoplasm)

4. Formyltetrahydrofolate deformylase (FTHDF), EC 3.5.1.10
   10-Formyltetrahydrofolate + H2O -> Formate + H+ + 5,6,7,8-Tetrahydrofolate  (cytoplasm)
   Genes: augustus_masked_Scaffold_1111-abinit-gene-0.3

5. Glycerate dehydrogenase (GLYDH), EC 1.1.1.29
   H+ + Hydroxypyruvate + Nicotinamide adenine dinucleotide - reduced -> (R)-Glycerate + Nicotinamide adenine dinucleotide  (cytoplasm)
   Genes: maker_Scaffold_145-augustus-gene-0.53

6. Glycerate kinase (GLYCK), EC 2.7.1.31
   ATP + (R)-Glycerate -> 3-Phospho-D-glycerate + ADP + H+  (cytoplasm)
   Genes: augustus_masked_Scaffold_755-abinit-gene-0.7

7. Isocitrate lyase (ICL), EC 4.1.3.1
   Isocitrate -> Glyoxylate + Succinate  (mitochondrion)
   Genes: genemark_Scaffold_1001-abinit-gene-0.5

8. malate synthase, mitochondrial (MALSm), EC 2.3.3.9
   Acetyl-CoA + Glyoxylate + H2O -> Coenzyme A + H+ + L-Malate  (mitochondrion)

9. Methenyltetrahydrofolate cyclohydrolase (MTHFCx), EC 3.5.4.9
   10-Formyltetrahydrofolate + H+ -> H2O + 5,10-Methenyltetrahydrofolate  (glyoxysome)
   Genes: (genemark_Scaffold_33-abinit-gene-0.40) or (maker_Scaffold_1201-augustus-gene-0.50)

10. Oxalate decarboxylase (OXADCm), EC 4.1.1.2
   H+ + Oxalate -> CO2 + Formate  (mitochondrion)
   Genes: maker_Scaffold_153-augustus-gene-0.16

11. Phosphoglycolate phosphatase, glyoxysomal (PGLYCPx), EC 3.1.3.18
   2-Phosphoglycolate + H2O -> Glycolate + Phosphate  (glyoxysome)
   Genes: (maker_Scaffold_64-snap-gene-0.303) or (maker_Scaffold_535-snap-gene-0.64)

12. (S)-2-hydroxy-acid oxidase (HDAO10x), EC 1.1.3.15
   Glycolate + O2 -> Glyoxylate + Hydrogen peroxide  (glyoxysome)
   Genes: genemark_Scaffold_1773-abinit-gene-0.7

13. malate synthase, glyoxysomal (MALSx), EC 2.3.3.9
   Acetyl-CoA + Glyoxylate + H2O -> Coenzyme A + H+ + L-Malate  (glyoxysome)

14. Ribulose-bisphosphate carboxylase (RBCh), EC 4.1.1.39
   O2 + D-Ribulose 1,5-bisphosphate -> 2-Phosphoglycolate + 3-Phospho-D-glycerate + 2 H+  (chloroplast)
   Genes: (genemark_Scaffold_1655-abinit-gene-0.2 and AB260909.1) or (maker_Scaffold_1655-augustus-gene-0.11 and AB260909.1)

15. acetyl-CoA synthetase (ACS), EC 6.2.1.1
   Acetate + ATP + Coenzyme A -> Acetyl-CoA + AMP + Diphosphate  (cytoplasm)
   Genes: maker_Scaffold_119-augustus-gene-0.91

16. malate synthase, chloroplast (MALSh), EC 2.3.3.9
   Acetyl-CoA + Glyoxylate + H2O -> Coenzyme A + H+ + L-Malate  (chloroplast)

17. (FeFe)-hydrogenase, chloroplast (HYDAh), EC 1.12.7.2
   2 Reduced ferredoxin + 2 H+ <-> 2 Oxidized ferredoxin + H2  (chloroplast)
   Genes: genemark_Scaffold_708-abinit-gene-0.19

18. (FeFe)-hydrogenase, cytoplasm (HYDA), EC 1.12.7.2
   2 Reduced ferredoxin + 2 H+ <-> 2 Oxidized ferredoxin + H2  (cytoplasm)
   Genes: genemark_Scaffold_708-abinit-gene-0.19

19. (FeFe)-hydrogenase, mitochondria (HYDAm), EC 1.12.7.2
   2 Reduced ferredoxin + 2 H+ <-> 2 Oxidized ferredoxin + H2  (mitochondrion)
   Genes: genemark_Scaffold_708-abinit-gene-0.19

Genes: genemark_Scaffold_129-abinit-gene-0.9, maker_Scaffold_609-augustus-gene-0.69, maker_Scaffold_382-snap-gene-0.58, augustus_masked_Scaffold_1111-abinit-gene-0.3, augustus_masked_Scaffold_755-abinit-gene-0.7, maker_Scaffold_145-augustus-gene-0.53, genemark_Scaffold_1773-abinit-gene-0.7, genemark_Scaffold_1001-abinit-gene-0.5, genemark_Scaffold_33-abinit-gene-0.40, maker_Scaffold_1201-augustus-gene-0.50, maker_Scaffold_153-augustus-gene-0.16, maker_Scaffold_64-snap-gene-0.303, maker_Scaffold_535-snap-gene-0.64, genemark_Scaffold_1655-abinit-gene-0.2, AB260909.1, maker_Scaffold_1655-augustus-gene-0.11, maker_Scaffold_119-augustus-gene-0.91, genemark_Scaffold_708-abinit-gene-0.19